MegaModel for ASV00144 from 3 GCFs (ModelSEED/ProjectNotebooks): Glycerophospholipid metabolism
Organism: an organism or community that the file does not name
90 reactions and 14 genes.
The model file names no subsystems; reactions are grouped by the subsystem or pathway that their identifiers have in BiGG, VMH, KEGG or MetaCyc, so a group may be only a fragment of its pathway.

1. 14-methyl-hexa-decanoyl-ACP[acyl-carrier-protein] transferase, EC 2.3.1.180
   14-methyl-hexa-decanoyl-ACP + Coenzyme A <-> acyl carrier protein + fa12coa,Anteiso-C17:0 CoA Anteisoheptadecanoyl-CoA  (cytosol)
   Genes: HMPREF9323_RS01020 or WP_004693437.1

2. 2-methylbutanoyl-CoA[acyl-carrier-protein] transferase, EC 2.3.1.180
   2-methylbutanoyl-CoA(4-) + acyl carrier protein <-> 2-methylbutanoyl-ACP,2-methylbutyryl-ACP + Coenzyme A  (cytosol)
   Genes: WP_004693437.1 or HMPREF9323_RS01020

3. 12-methyl-tetra-decanoyl-ACP[acyl-carrier-protein] transferase, EC 2.3.1.180
   12-methyl-tetra-decanoyl-ACP + Coenzyme A <-> acyl carrier protein + fa4coa,Anteiso-C15:0 CoA Anteisopentadecanoyl-CoA  (cytosol)
   Genes: HMPREF9323_RS01020 or WP_004693437.1

4. 2-methylpropionyl-CoA[acyl-carrier-protein] transferase, EC 2.3.1.180
   isobutyryl-CoA(4-) + acyl carrier protein <-> 2-methylpropionyl-ACP,isobutyryl-ACP + Coenzyme A  (cytosol)
   Genes: HMPREF9323_RS01020 or WP_004693437.1

5. 14-methyl-pentadecanoyl-ACP[acyl-carrier-protein] transferase, EC 2.3.1.180
   14-methyl-pentadecanoyl-ACP + Coenzyme A <-> acyl carrier protein + fa6coa,Iso-C16:0 CoA Isohexadecanoyl-CoA  (cytosol)
   Genes: HMPREF9323_RS01020 or WP_004693437.1

6. 15-methyl-hexa-decanoyl-ACP[acyl-carrier-protein] transferase, EC 2.3.1.180
   15-methyl-hexa-decanoyl-ACP + Coenzyme A <-> acyl carrier protein + fa11coa, Iso-C17:0 CoA Isoheptadecanoyl-CoA  (cytosol)
   Genes: HMPREF9323_RS01020 or WP_004693437.1

7. 13-methyl-tetra-decanoyl-ACP[acyl-carrier-protein] transferase, EC 2.3.1.180
   13-methyl-tetra-decanoyl-ACP + Coenzyme A <-> acyl carrier protein + fa3coa,Iso-C15:0 CoA Isopentadecanoyl-CoA  (cytosol)
   Genes: HMPREF9323_RS01020 or WP_004693437.1

8. 12-methyl-tridecanoyl-ACP[acyl-carrier-protein] transferase, EC 2.3.1.180
   12-methyl-tridecanoyl-ACP + Coenzyme A <-> acyl carrier protein + fa1coa,Iso-C14:0 CoA Isotetradecanoyl-CoA  (cytosol)
   Genes: WP_004693437.1 or HMPREF9323_RS01020

9. 3-methylbutanoyl-CoA[acyl-carrier-protein] transferase, EC 2.3.1.180
   Isovaleryl-CoA + acyl carrier protein <-> 3-methylbutanoyl-ACP,isovaleryl-ACP + Coenzyme A  (cytosol)
   Genes: WP_004693437.1 or HMPREF9323_RS01020

10. hexadecanoyl-ACP[acyl-carrier-protein] transferase, EC 2.3.1.180
   Coenzyme A + Palmitoyl-ACP (n-C16:0ACP) <-> acyl carrier protein + Palmitoyl-CoA (n-C16:0CoA)  (cytosol)
   Genes: HMPREF9323_RS01020 or WP_004693437.1

11. stearyl-ACP[acyl-carrier-protein] transferase, EC 2.3.1.180
   Coenzyme A + Octadecanoyl-ACP (n-C18:0ACP) <-> acyl carrier protein + Stearoyl-CoA (n-C18:0CoA)  (cytosol)
   Genes: WP_004693437.1 or HMPREF9323_RS01020

12. tetradecanoyl-ACP[acyl-carrier-protein] transferase, EC 2.3.1.180
   Coenzyme A + Myristoyl-ACP (n-C14:0ACP) <-> acyl carrier protein + Tetradecanoyl-CoA (n-C14:0CoA)  (cytosol)
   Genes: HMPREF9323_RS01020 or WP_004693437.1

13. myristoyl-1-acylglycerol-3-phosphate O-acyltransferase, EC 2.3.1.51
   1-tetradecanoyl-sn-glycerol 3-phosphate + Tetradecanoyl-CoA (n-C14:0CoA) -> 1,2-ditetradecanoyl-sn-glycerol 3-phosphate + Coenzyme A  (cytosol)
   Genes: HMPREF9323_RS01645 or WP_004697382.1

14. CDP-diacylglycerol synthetase (n-C14:0), EC 2.7.7.41
   CTP + proton + 1,2-ditetradecanoyl-sn-glycerol 3-phosphate -> CDP-1,2-ditetradecanoylglycerol + Diphosphate  (cytosol)
   Genes: WP_004697008.1 or HMPREF9323_RS01805

15. Phosphatidylserine syntase (n-C14:0), EC 2.7.8.8
   CDP-1,2-ditetradecanoylglycerol + L-serine -> CMP + proton + phosphatidylserine (ditetradecanoyl, n-C14:0)  (cytosol)
   Genes: WP_004697318.1 or HMPREF9323_RS02730

16. Phosphatidylserine decarboxylase (n-C14:0), EC 4.1.1.65
   phosphatidylserine (ditetradecanoyl, n-C14:0) + proton -> phosphatidylethanolamine (ditetradecanoyl, n-C14:0) + Carbon dioxide  (cytosol)
   Genes: WP_004697134.1 or HMPREF9323_RS02735

17. stearoyl-1-acylglycerol-3-phosphate O-acyltransferase, EC 2.3.1.51
   1-octadecanoyl-sn-glycerol 3-phosphate + Stearoyl-CoA (n-C18:0CoA) -> 1,2-dioctadecanoyl-sn-glycerol 3-phosphate + Coenzyme A  (cytosol)
   Genes: WP_004697382.1 or HMPREF9323_RS01645

18. CDP-diacylglycerol synthetase (n-C18:0), EC 2.7.7.41
   CTP + proton + 1,2-dioctadecanoyl-sn-glycerol 3-phosphate -> CDP-1,2-dioctadecanoylglycerol + Diphosphate  (cytosol)
   Genes: WP_004697008.1 or HMPREF9323_RS01805

19. Phosphatidylglycerol synthase (n-C18:0), EC 2.7.8.5
   CDP-1,2-dioctadecanoylglycerol + Glycerol 3-phosphate -> CMP + proton + Phosphatidylglycerophosphate (dioctadecanoyl, n-C18:0)  (cytosol)

20. phosphatidylglycerol phosphate phosphatase (n-C18:0), EC 3.1.3.27
   Phosphatidylglycerophosphate (dioctadecanoyl, n-C18:0) + Water -> Phosphatidylglycerol (dioctadecanoyl, n-C18:0) + hydrogenphosphate  (cytosol)
   Genes: WP_004698229.1

21. stearoyl-cardiolipin synthase, EC 2.7.8.-
   2 Phosphatidylglycerol (dioctadecanoyl, n-C18:0) <-> cardiolipin (tetraoctadecanoyl, n-C18:0) + Glycerol  (cytosol)

22. anteisoheptadecanoyl-cardiolipin synthase, EC 2.7.8.-
   2 Phosphatidylglycerol (14-methyl-hexadecanoyl, anteiso-C17) <-> cardiolipin (14-methyl-hexadecanoyl, anteiso-C17) + Glycerol  (cytosol)

23. isoheptadecanoyl-cardiolipin synthase, EC 2.7.8.-
   2 Phosphatidylglycerol (15-methyl-hexadecanoyl, iso-C17) <-> cardiolipin (15-methyl-hexadecanoyl, iso-C17) + Glycerol  (cytosol)

24. Phosphatidylserine syntase (n-C18:0), EC 2.7.8.8
   CDP-1,2-dioctadecanoylglycerol + L-serine -> CMP + proton + phosphatidylserine (dioctadecanoyl, n-C18:0)  (cytosol)
   Genes: WP_004697318.1 or HMPREF9323_RS02730

25. Phosphatidylserine decarboxylase (n-C18:0), EC 4.1.1.65
   phosphatidylserine (dioctadecanoyl, n-C18:0) + proton -> phosphatidylethanolamine (dioctadecanoyl, n-C18:0) + Carbon dioxide  (cytosol)
   Genes: HMPREF9323_RS02735 or WP_004697134.1

26. palmitoyl-1-acylglycerol-3-phosphate O-acyltransferase, EC 2.3.1.51
   1-hexadecanoyl-sn-glycerol 3-phosphate + Palmitoyl-CoA (n-C16:0CoA) -> 1,2-dihexadecanoyl-sn-glycerol 3-phosphate + Coenzyme A  (cytosol)
   Genes: WP_004697382.1 or HMPREF9323_RS01645

27. CDP-diacylglycerol synthetase (n-C16:0), EC 2.7.7.41
   CTP + proton + 1,2-dihexadecanoyl-sn-glycerol 3-phosphate -> CDP-1,2-dihexadecanoylglycerol + Diphosphate  (cytosol)
   Genes: HMPREF9323_RS01805 or WP_004697008.1

28. Phosphatidylserine syntase (n-C16:0), EC 2.7.8.8
   CDP-1,2-dihexadecanoylglycerol + L-serine -> CMP + proton + phosphatidylserine (dihexadecanoyl, n-C16:0)  (cytosol)
   Genes: WP_004697318.1 or HMPREF9323_RS02730

29. Phosphatidylserine decarboxylase (n-C16:0), EC 4.1.1.65
   phosphatidylserine (dihexadecanoyl, n-C16:0) + proton -> phosphatidylethanolamine (dihexadecanoyl, n-C16:0) + Carbon dioxide  (cytosol)
   Genes: HMPREF9323_RS02735 or WP_004697134.1

30. isotetradecanoyl-1-acylglycerol-3-phosphate O-acyltransferase, EC 2.3.1.51
   1-isotetradecanoyl-sn-glycerol 3-phosphate (12-methyl-tridecanoyl, iso-C14) + fa1coa,Iso-C14:0 CoA Isotetradecanoyl-CoA -> 1,2-diisotetradecanoyl-sn-glycerol 3-phosphate (12-methyl-tridecanoyl, iso-C14) + Coenzyme A + proton  (cytosol)
   Genes: HMPREF9323_RS01645 or WP_004697382.1

31. isotetradecanoyl-phosphatidate cytidylyltransferase, EC 2.7.7.41
   CTP + proton + 1,2-diisotetradecanoyl-sn-glycerol 3-phosphate (12-methyl-tridecanoyl, iso-C14) -> CDP-1,2-diisotetradecanoylglycerol (12-methyl-tridecanoyl, iso-C14) + Diphosphate  (cytosol)
   Genes: WP_004697008.1 or HMPREF9323_RS01805

32. isotetradecanoyl-CDPdiacylglycerol-serine O-phosphatidyltransferase, EC 2.7.8.8
   CDP-1,2-diisotetradecanoylglycerol (12-methyl-tridecanoyl, iso-C14) + L-serine -> CMP + proton + Phosphatidylserine (12-methyl-tridecanoyl, iso-C14)  (cytosol)
   Genes: WP_004697318.1 or HMPREF9323_RS02730

33. isotetradecanoyl-phosphatidylserine decarboxylase, EC 4.1.1.65
   Phosphatidylserine (12-methyl-tridecanoyl, iso-C14) + proton -> Phosphatidylethanolamine (12-methyl-tridecanoyl, iso-C14) + Carbon dioxide  (cytosol)
   Genes: WP_004697134.1 or HMPREF9323_RS02735

34. isotetradecanoyl-glycerol-3-phosphate O-acyltransferase, EC 2.3.1.15
   Glycerol 3-phosphate + proton + fa1coa,Iso-C14:0 CoA Isotetradecanoyl-CoA -> 1-isotetradecanoyl-sn-glycerol 3-phosphate (12-methyl-tridecanoyl, iso-C14) + Coenzyme A  (cytosol)
   Genes: HMPREF9323_RS01005 and HMPREF9323_RS01660

35. isopentadecanoyl-1-acylglycerol-3-phosphate O-acyltransferase, EC 2.3.1.51
   1-isopentadecanoyl-sn-glycerol 3-phosphate (13-methyl-tetradecanoyl, iso-C15) + fa3coa,Iso-C15:0 CoA Isopentadecanoyl-CoA -> 1,2-diisopentadecanoyl-sn-glycerol 3-phosphate (13-methyl-tetradecanoyl, iso-C15) + Coenzyme A + proton  (cytosol)
   Genes: WP_004697382.1 or HMPREF9323_RS01645

36. isopentadecanoyl-phosphatidate cytidylyltransferase, EC 2.7.7.41
   CTP + proton + 1,2-diisopentadecanoyl-sn-glycerol 3-phosphate (13-methyl-tetradecanoyl, iso-C15) -> CDP-1,2-diisopentadecanoylglycerol (13-methyl-tetradecanoyl, iso-C15) + Diphosphate  (cytosol)
   Genes: WP_004697008.1 or HMPREF9323_RS01805

37. isopentadecanoyl-CDPdiacylglycerol-serine O-phosphatidyltransferase, EC 2.7.8.8
   CDP-1,2-diisopentadecanoylglycerol (13-methyl-tetradecanoyl, iso-C15) + L-serine -> CMP + proton + Phosphatidylserine (13-methyl-tetradecanoyl, iso-C15)  (cytosol)
   Genes: HMPREF9323_RS02730 or WP_004697318.1

38. isopentadecanoyl-phosphatidylserine decarboxylase, EC 4.1.1.65
   Phosphatidylserine (13-methyl-tetradecanoyl, iso-C15) + proton -> Phosphatidylethanolamine (13-methyl-tetradecanoyl, iso-C15) + Carbon dioxide  (cytosol)
   Genes: HMPREF9323_RS02735 or WP_004697134.1

39. isopentadecanoyl-glycerol-3-phosphate O-acyltransferase, EC 2.3.1.15
   Glycerol 3-phosphate + proton + fa3coa,Iso-C15:0 CoA Isopentadecanoyl-CoA -> 1-isopentadecanoyl-sn-glycerol 3-phosphate (13-methyl-tetradecanoyl, iso-C15) + Coenzyme A  (cytosol)
   Genes: HMPREF9323_RS01660 and HMPREF9323_RS01005

40. isoheptadecanoyl-1-acylglycerol-3-phosphate O-acyltransferase, EC 2.3.1.51
   1-isoheptadecanoyl-sn-glycerol 3-phosphate (15-methyl-hexadecanoyl, iso-C17) + fa11coa, Iso-C17:0 CoA Isoheptadecanoyl-CoA -> 1,2-diisoheptadecanoyl-sn-glycerol 3-phosphate (15-methyl-hexadecanoyl, iso-C17) + Coenzyme A  (cytosol)
   Genes: HMPREF9323_RS01645 or WP_004697382.1

41. isoheptadecanoyl-phosphatidate cytidylyltransferase, EC 2.7.7.41
   CTP + proton + 1,2-diisoheptadecanoyl-sn-glycerol 3-phosphate (15-methyl-hexadecanoyl, iso-C17) -> CDP-1,2-diisoheptadecanoylglycerol (15-methyl-hexadecanoyl, iso-C17) + Diphosphate  (cytosol)
   Genes: WP_004697008.1 or HMPREF9323_RS01805

42. isoheptadecanoyl-CDPdiacylglycerolsn-glycerol-3-phosphate 3-phosphatidyltransferase, EC 2.7.8.5
   CDP-1,2-diisoheptadecanoylglycerol (15-methyl-hexadecanoyl, iso-C17) + Glycerol 3-phosphate -> CMP + proton + Phosphatidylglycerophosphate (15-methyl-hexadecanoyl, iso-C17)  (cytosol)

43. isoheptadecanoyl-Phosphatidylglycerophosphate phosphohydrolase, EC 3.1.3.27
   Phosphatidylglycerophosphate (15-methyl-hexadecanoyl, iso-C17) + Water -> Phosphatidylglycerol (15-methyl-hexadecanoyl, iso-C17) + hydrogenphosphate  (cytosol)
   Genes: WP_004698229.1

44. isoheptadecanoyl-CDPdiacylglycerol-serine O-phosphatidyltransferase, EC 2.7.8.8
   CDP-1,2-diisoheptadecanoylglycerol (15-methyl-hexadecanoyl, iso-C17) + L-serine -> CMP + proton + Phosphatidylserine (15-methyl-hexadecanoyl, iso-C17)  (cytosol)
   Genes: HMPREF9323_RS02730 or WP_004697318.1

45. isoheptadecanoyl-phosphatidylserine decarboxylase, EC 4.1.1.65
   Phosphatidylserine (15-methyl-hexadecanoyl, iso-C17) + proton -> Phosphatidylethanolamine (15-methyl-hexadecanoyl, iso-C17) + Carbon dioxide  (cytosol)
   Genes: HMPREF9323_RS02735 or WP_004697134.1

46. isoheptadecanoyl-glycerol-3-phosphate O-acyltransferase, EC 2.3.1.15
   Glycerol 3-phosphate + fa11coa, Iso-C17:0 CoA Isoheptadecanoyl-CoA -> 1-isoheptadecanoyl-sn-glycerol 3-phosphate (15-methyl-hexadecanoyl, iso-C17) + Coenzyme A  (cytosol)
   Genes: HMPREF9323_RS01005 and HMPREF9323_RS01660

47. isohexadecanoyl-1-acylglycerol-3-phosphate O-acyltransferase, EC 2.3.1.51
   1-isohexadecanoyl-sn-glycerol 3-phosphate (14-methyl-pentadecanoyl, iso-C16) + fa6coa,Iso-C16:0 CoA Isohexadecanoyl-CoA -> 1,2-diisohexadecanoyl-sn-glycerol 3-phosphate (14-methyl-pentadecanoyl, iso-C16) + Coenzyme A + proton  (cytosol)
   Genes: WP_004697382.1 or HMPREF9323_RS01645

48. isohexadecanoyl-phosphatidate cytidylyltransferase, EC 2.7.7.41
   CTP + proton + 1,2-diisohexadecanoyl-sn-glycerol 3-phosphate (14-methyl-pentadecanoyl, iso-C16) -> CDP-1,2-diisohexadecanoylglycerol (14-methyl-pentadecanoyl, iso-C16) + Diphosphate  (cytosol)
   Genes: WP_004697008.1 or HMPREF9323_RS01805

49. isohexadecanoyl-CDPdiacylglycerol-serine O-phosphatidyltransferase, EC 2.7.8.8
   CDP-1,2-diisohexadecanoylglycerol (14-methyl-pentadecanoyl, iso-C16) + L-serine -> CMP + proton + Phosphatidylserine (14-methyl-pentadecanoyl, iso-C16)  (cytosol)
   Genes: HMPREF9323_RS02730 or WP_004697318.1

50. isohexadecanoyl-phosphatidylserine decarboxylase, EC 4.1.1.65
   Phosphatidylserine (14-methyl-pentadecanoyl, iso-C16) + proton -> Phosphatidylethanolamine (14-methyl-pentadecanoyl, iso-C16) + Carbon dioxide  (cytosol)
   Genes: WP_004697134.1 or HMPREF9323_RS02735

51. isohexadecanoyl-glycerol-3-phosphate O-acyltransferase, EC 2.3.1.15
   Glycerol 3-phosphate + proton + fa6coa,Iso-C16:0 CoA Isohexadecanoyl-CoA -> 1-isohexadecanoyl-sn-glycerol 3-phosphate (14-methyl-pentadecanoyl, iso-C16) + Coenzyme A  (cytosol)
   Genes: HMPREF9323_RS01660 and HMPREF9323_RS01005

52. anteisopentadecanoyl-1-acylglycerol-3-phosphate O-acyltransferase, EC 2.3.1.51
   1-anteisopentadecanoyl-sn-glycerol 3-phosphate (12-methyl-tetradecanoyl, anteiso-C15) + fa4coa,Anteiso-C15:0 CoA Anteisopentadecanoyl-CoA -> 1,2-dianteisopentadecanoyl-sn-glycerol 3-phosphate (12-methyl-tetradecanoyl, anteiso-C15) + Coenzyme A + proton  (cytosol)
   Genes: HMPREF9323_RS01645 or WP_004697382.1

53. anteisopentadecanoyl-phosphatidate cytidylyltransferase, EC 2.7.7.41
   CTP + proton + 1,2-dianteisopentadecanoyl-sn-glycerol 3-phosphate (12-methyl-tetradecanoyl, anteiso-C15) -> CDP-1,2-dianteisopentadecanoylglycerol (12-methyl-tetradecanoyl, anteiso-C15) + Diphosphate  (cytosol)
   Genes: HMPREF9323_RS01805 or WP_004697008.1

54. anteisopentadecanoyl-CDPdiacylglycerol-serine O-phosphatidyltransferase, EC 2.7.8.8
   CDP-1,2-dianteisopentadecanoylglycerol (12-methyl-tetradecanoyl, anteiso-C15) + L-serine -> CMP + proton + Phosphatidylserine (12-methyl-tetradecanoyl, anteiso-C15)  (cytosol)
   Genes: HMPREF9323_RS02730 or WP_004697318.1

55. anteisopentadecanoyl-phosphatidylserine decarboxylase, EC 4.1.1.65
   Phosphatidylserine (12-methyl-tetradecanoyl, anteiso-C15) + proton -> Phosphatidylethanolamine (12-methyl-tetradecanoyl, anteiso-C15) + Carbon dioxide  (cytosol)
   Genes: HMPREF9323_RS02735 or WP_004697134.1

56. anteisopentadecanoyl-glycerol-3-phosphate O-acyltransferase, EC 2.3.1.15
   fa4coa,Anteiso-C15:0 CoA Anteisopentadecanoyl-CoA + Glycerol 3-phosphate + proton -> 1-anteisopentadecanoyl-sn-glycerol 3-phosphate (12-methyl-tetradecanoyl, anteiso-C15) + Coenzyme A  (cytosol)
   Genes: HMPREF9323_RS01660 and HMPREF9323_RS01005

57. anteisoheptadecanoyl-1-acylglycerol-3-phosphate O-acyltransferase, EC 2.3.1.51
   1-anteisoheptadecanoyl-sn-glycerol 3-phosphate (14-methyl-hexadecanoyl, anteiso-C17) + fa12coa,Anteiso-C17:0 CoA Anteisoheptadecanoyl-CoA -> 1,2-dianteisoheptadecanoyl-sn-glycerol 3-phosphate (14-methyl-hexadecanoyl, anteiso-C17) + Coenzyme A  (cytosol)
   Genes: HMPREF9323_RS01645 or WP_004697382.1

58. anteisoheptadecanoyl-phosphatidate cytidylyltransferase, EC 2.7.7.41
   CTP + proton + 1,2-dianteisoheptadecanoyl-sn-glycerol 3-phosphate (14-methyl-hexadecanoyl, anteiso-C17) -> CDP-1,2-dianteisoheptadecanoylglycerol (14-methyl-hexadecanoyl, anteiso-C17) + Diphosphate  (cytosol)
   Genes: WP_004697008.1 or HMPREF9323_RS01805

59. anteisoheptadecanoyl-CDPdiacylglycerolsn-glycerol-3-phosphate 3-phosphatidyltransferase, EC 2.7.8.5
   CDP-1,2-dianteisoheptadecanoylglycerol (14-methyl-hexadecanoyl, anteiso-C17) + Glycerol 3-phosphate -> CMP + proton + Phosphatidylglycerophosphate (14-methyl-hexadecanoyl, anteiso-C17)  (cytosol)

60. anteisoheptadecanoyl-Phosphatidylglycerophosphate phosphohydrolase, EC 3.1.3.27
   Phosphatidylglycerophosphate (14-methyl-hexadecanoyl, anteiso-C17) + Water -> Phosphatidylglycerol (14-methyl-hexadecanoyl, anteiso-C17) + hydrogenphosphate  (cytosol)
   Genes: WP_004698229.1

61. anteisoheptadecanoyl-CDPdiacylglycerol-serine O-phosphatidyltransferase, EC 2.7.8.8
   CDP-1,2-dianteisoheptadecanoylglycerol (14-methyl-hexadecanoyl, anteiso-C17) + L-serine -> CMP + proton + Phosphatidylserine (14-methyl-hexadecanoyl, anteiso-C17)  (cytosol)
   Genes: WP_004697318.1 or HMPREF9323_RS02730

62. anteisoheptadecanoyl-phosphatidylserine decarboxylase, EC 4.1.1.65
   Phosphatidylserine (14-methyl-hexadecanoyl, anteiso-C17) + proton -> Phosphatidylethanolamine (14-methyl-hexadecanoyl, anteiso-C17) + Carbon dioxide  (cytosol)
   Genes: WP_004697134.1 or HMPREF9323_RS02735

63. anteisoheptadecanoyl-glycerol-3-phosphate O-acyltransferase, EC 2.3.1.15
   fa12coa,Anteiso-C17:0 CoA Anteisoheptadecanoyl-CoA + Glycerol 3-phosphate -> 1-anteisoheptadecanoyl-sn-glycerol 3-phosphate (14-methyl-hexadecanoyl, anteiso-C17) + Coenzyme A  (cytosol)
   Genes: HMPREF9323_RS01005 and HMPREF9323_RS01660

64. glycerol-3-phosphate acyltransferase (C12:0), EC 2.3.1.15
   Glycerol 3-phosphate + Dodecanoyl-ACP (n-C12:0ACP) -> 1-acyl-sn-glycerol 3-phosphate(2-) + acyl carrier protein  (cytosol)
   Genes: HMPREF9323_RS01005 and HMPREF9323_RS01660

65. 1-tetradecanoyl-sn-glycerol 3-phosphate O-acyltransferase (n-C12:0), EC 2.3.1.51
   1-acyl-sn-glycerol 3-phosphate(2-) + Dodecanoyl-ACP (n-C12:0ACP) -> 1,2-didodecanoyl-sn-glycerol 3-phosphate + acyl carrier protein  (cytosol)
   Genes: WP_004697382.1 or HMPREF9323_RS01645

66. CDP-diacylglycerol synthetase (n-C12:0), EC 2.7.7.41
   CTP + proton + 1,2-didodecanoyl-sn-glycerol 3-phosphate -> CDP-1,2-didodecanoylglycerol + Diphosphate  (cytosol)
   Genes: WP_004697008.1 or HMPREF9323_RS01805

67. Phosphatidylserine syntase (n-C12:0), EC 2.7.8.8
   CDP-1,2-didodecanoylglycerol + L-serine -> CMP + proton + phosphatidylserine (didodecanoyl, n-C12:0)  (cytosol)
   Genes: WP_004697318.1 or HMPREF9323_RS02730

68. Phosphatidylserine decarboxylase (n-C12:0), EC 4.1.1.65
   phosphatidylserine (didodecanoyl, n-C12:0) + proton -> phosphatidylethanolamine (didodecanoyl, n-C12:0) + Carbon dioxide  (cytosol)
   Genes: HMPREF9323_RS02735 or WP_004697134.1

69. glycerol-3-phosphate acyltransferase (C14:0), EC 2.3.1.15
   Glycerol 3-phosphate + Myristoyl-ACP (n-C14:0ACP) -> 1-tetradecanoyl-sn-glycerol 3-phosphate + acyl carrier protein  (cytosol)
   Genes: HMPREF9323_RS01660 and HMPREF9323_RS01005

70. 1-tetradecanoyl-sn-glycerol 3-phosphate O-acyltransferase (n-C14:0), EC 2.3.1.51
   1-tetradecanoyl-sn-glycerol 3-phosphate + Myristoyl-ACP (n-C14:0ACP) -> acyl carrier protein + 1,2-ditetradecanoyl-sn-glycerol 3-phosphate  (cytosol)
   Genes: HMPREF9323_RS01645 or WP_004697382.1

71. glycerol-3-phosphate acyltransferase (C14:1), EC 2.3.1.15
   Glycerol 3-phosphate + cis-tetradec-7-enoyl-[acyl-carrier protein] (n-C14:1) -> 1-tetradec-7-enoyl-sn-glycerol 3-phosphate + acyl carrier protein  (cytosol)
   Genes: HMPREF9323_RS01660 and HMPREF9323_RS01005

72. 1-tetradec-7-enoyl-sn-glycerol 3-phosphate O-acyltransferase (n-C14:1), EC 2.3.1.51
   1-tetradec-7-enoyl-sn-glycerol 3-phosphate + cis-tetradec-7-enoyl-[acyl-carrier protein] (n-C14:1) -> 1,2-ditetradec-7-enoyl-sn-glycerol 3-phosphate + acyl carrier protein  (cytosol)
   Genes: WP_004697382.1 or HMPREF9323_RS01645

73. CDP-diacylglycerol synthetase (n-C14:1), EC 2.7.7.41
   CTP + proton + 1,2-ditetradec-7-enoyl-sn-glycerol 3-phosphate -> CDP-1,2-ditetradec-7-enoylglycerol + Diphosphate  (cytosol)
   Genes: HMPREF9323_RS01805 or WP_004697008.1

74. Phosphatidylserine syntase (n-C14:1), EC 2.7.8.8
   CDP-1,2-ditetradec-7-enoylglycerol + L-serine -> CMP + proton + phosphatidylserine (ditetradec-7-enoyl, n-C14:1)  (cytosol)
   Genes: HMPREF9323_RS02730 or WP_004697318.1

75. Phosphatidylserine decarboxylase (n-C14:1), EC 4.1.1.65
   phosphatidylserine (ditetradec-7-enoyl, n-C14:1) + proton -> phosphatidylethanolamine (ditetradec-7-enoyl, n-C14:1) + Carbon dioxide  (cytosol)
   Genes: WP_004697134.1 or HMPREF9323_RS02735

76. glycerol-3-phosphate acyltransferase (C16:0), EC 2.3.1.15
   Glycerol 3-phosphate + Palmitoyl-ACP (n-C16:0ACP) -> 1-hexadecanoyl-sn-glycerol 3-phosphate + acyl carrier protein  (cytosol)
   Genes: HMPREF9323_RS01005 and HMPREF9323_RS01660

77. 1-hexadecanoyl-sn-glycerol 3-phosphate O-acyltransferase (n-C16:0), EC 2.3.1.51
   1-hexadecanoyl-sn-glycerol 3-phosphate + Palmitoyl-ACP (n-C16:0ACP) -> acyl carrier protein + 1,2-dihexadecanoyl-sn-glycerol 3-phosphate  (cytosol)
   Genes: HMPREF9323_RS01645 or WP_004697382.1

78. glycerol-3-phosphate acyltransferase (C16:1), EC 2.3.1.15
   Glycerol 3-phosphate + cis-hexadec-9-enoyl-[acyl-carrier protein] (n-C16:1) -> 1-hexadec-9-enoyl-sn-glycerol 3-phosphate + acyl carrier protein  (cytosol)
   Genes: HMPREF9323_RS01660 and HMPREF9323_RS01005

79. 1-hexadec-7-enoyl-sn-glycerol 3-phosphate O-acyltransferase (n-C16:1), EC 2.3.1.51
   1-hexadec-9-enoyl-sn-glycerol 3-phosphate + cis-hexadec-9-enoyl-[acyl-carrier protein] (n-C16:1) -> 1,2-dihexadec-9-enoyl-sn-glycerol 3-phosphate + acyl carrier protein  (cytosol)
   Genes: HMPREF9323_RS01645 or WP_004697382.1

80. CDP-diacylglycerol synthetase (n-C16:1), EC 2.7.7.41
   CTP + proton + 1,2-dihexadec-9-enoyl-sn-glycerol 3-phosphate -> CDP-1,2-dihexadec-9-enoylglycerol + Diphosphate  (cytosol)
   Genes: WP_004697008.1 or HMPREF9323_RS01805

81. Phosphatidylserine syntase (n-C16:1), EC 2.7.8.8
   CDP-1,2-dihexadec-9-enoylglycerol + L-serine -> CMP + proton + phosphatidylserine (dihexadec-9-enoyl, n-C16:1)  (cytosol)
   Genes: HMPREF9323_RS02730 or WP_004697318.1

82. Phosphatidylserine decarboxylase (n-C16:1), EC 4.1.1.65
   phosphatidylserine (dihexadec-9-enoyl, n-C16:1) + proton -> phosphatidylethanolamine (dihexadec-9enoyl, n-C16:1) + Carbon dioxide  (cytosol)
   Genes: HMPREF9323_RS02735 or WP_004697134.1

83. glycerol-3-phosphate acyltransferase (C18:0), EC 2.3.1.15
   Glycerol 3-phosphate + Octadecanoyl-ACP (n-C18:0ACP) -> 1-octadecanoyl-sn-glycerol 3-phosphate + acyl carrier protein  (cytosol)
   Genes: HMPREF9323_RS01660 and HMPREF9323_RS01005

84. 1-octadecanoyl-sn-glycerol 3-phosphate O-acyltransferase (n-C18:0), EC 2.3.1.51
   Octadecanoyl-ACP (n-C18:0ACP) + 1-octadecanoyl-sn-glycerol 3-phosphate -> acyl carrier protein + 1,2-dioctadecanoyl-sn-glycerol 3-phosphate  (cytosol)
   Genes: WP_004697382.1 or HMPREF9323_RS01645

85. glycerol-3-phosphate acyltransferase (C18:1), EC 2.3.1.15
   Glycerol 3-phosphate + cis-octadec-11-enoyl-[acyl-carrier protein] (n-C18:1) -> 1-octadec-11-enoyl-sn-glycerol 3-phosphate + acyl carrier protein  (cytosol)
   Genes: HMPREF9323_RS01005 and HMPREF9323_RS01660

86. 1-octadec-7-enoyl-sn-glycerol 3-phosphate O-acyltransferase (n-C18:1), EC 2.3.1.51
   1-octadec-11-enoyl-sn-glycerol 3-phosphate + cis-octadec-11-enoyl-[acyl-carrier protein] (n-C18:1) -> 1,2-dioctadec-11-enoyl-sn-glycerol 3-phosphate + acyl carrier protein  (cytosol)
   Genes: WP_004697382.1 or HMPREF9323_RS01645

87. CDP-diacylglycerol synthetase (n-C18:1), EC 2.7.7.41
   CTP + proton + 1,2-dioctadec-11-enoyl-sn-glycerol 3-phosphate -> CDP-1,2-dioctadec-11-enoylglycerol + Diphosphate  (cytosol)
   Genes: HMPREF9323_RS01805 or WP_004697008.1

88. Phosphatidylserine syntase (n-C18:1), EC 2.7.8.8
   CDP-1,2-dioctadec-11-enoylglycerol + L-serine -> CMP + proton + phosphatidylserine (dioctadec-11-enoyl, n-C18:1)  (cytosol)
   Genes: WP_004697318.1 or HMPREF9323_RS02730

89. Phosphatidylserine decarboxylase (n-C18:1), EC 4.1.1.65
   phosphatidylserine (dioctadec-11-enoyl, n-C18:1) + proton -> phosphatidylethanolamine (dioctadec-11-enoyl, n-C18:1) + Carbon dioxide  (cytosol)
   Genes: HMPREF9323_RS02735 or WP_004697134.1

90. Glycerol-3-Phosphate Dehydrogenase (NAD), EC 1.1.1.94
   Glycerol 3-phosphate + Nicotinamide adenine dinucleotide <-> Dihydroxyacetone phosphate + proton + Nicotinamide adenine dinucleotide - reduced  (cytosol)
   Genes: HMPREF9323_RS01665 or HMPREF9323_RS01665

Genes: WP_004693437.1, HMPREF9323_RS01020, HMPREF9323_RS01645, WP_004697382.1, WP_004697008.1, HMPREF9323_RS01805, HMPREF9323_RS01005, HMPREF9323_RS01660, HMPREF9323_RS01665, WP_004698229.1, HMPREF9323_RS02735, WP_004697134.1, WP_004697318.1, HMPREF9323_RS02730